A KEGG organism pathway
Organism: Moritella sp. 24 (Prokaryotes > Bacteria > other Gammaproteobacteria > Alteromonadales)
Projected from a reference pathway through KEGG orthologs, so not all of it need apply to this organism.
Only part of this genome's gene assignments is listed here.

Reactions:
  3-Methyl-2-oxobutanoic acid => 2-Methylpropanoyl-CoA. 3-Methyl-2-oxobutanoic acid + CoA + NAD+ <=> 2-Methylpropanoyl-CoA + CO2 + NADH + H+ (R01210, EC 1.2.1.25). Catalysed by 2-oxoisovalerate dehydrogenase E1 component subunit alpha: pdhA (HWV00_08755).
  (S)-3-Methyl-2-oxopentanoic acid => (S)-2-Methylbutanoyl-CoA. (S)-3-Methyl-2-oxopentanoic acid + CoA + NAD+ <=> (S)-2-Methylbutanoyl-CoA + CO2 + NADH + H+ (R03171, EC 1.2.1.25). Catalysed by 2-oxoisovalerate dehydrogenase E1 component subunit alpha: pdhA.
  4-Methyl-2-oxopentanoate => 3-Methylbutanoyl-CoA. 4-Methyl-2-oxopentanoate + CoA + NAD+ <=> 3-Methylbutanoyl-CoA + CO2 + NADH + H+ (R01651, EC 1.2.1.25). Catalysed by 2-oxoisovalerate dehydrogenase E1 component subunit alpha: pdhA.

Name of this pathway: 2-Oxocarboxylic acid metabolism - Moritella sp. 24
KEGG pathway mori01210
Class: Pathway map
